De Novo Triacylglycerol Biosynthesis TG(a-21:0/i-18:0/i-24:0) (SMP0038589, PW039493)

Organism: Homo sapiens
Category: Metabolic

Reactions and transport
1. NADH + Dihydroxyacetone phosphate + Hydrogen Ion => NAD + Glycerol 3-phosphate; catalysed by Glycerol-3-phosphate dehydrogenase [NAD(+)], cytoplasmic (GPD1)
2. Anteisoheneicosanoyl-CoA + Glycerol 3-phosphate => Coenzyme A + LPA(a-21:0/0:0); catalysed by Glycerol-3-phosphate acyltransferase 1, mitochondrial (GPAM)
3. Isooctadecanoyl-CoA + LPA(a-21:0/0:0) => Coenzyme A + PA(a-21:0/i-18:0); catalysed by 1-acyl-sn-glycerol-3-phosphate acyltransferase alpha (AGPAT1)
4. PA(a-21:0/i-18:0) + Water => DG(a-21:0/i-18:0/0:0) + Phosphate; catalysed by Phosphatidate phosphatase LPIN1 (LPIN1)
5. Isotetracosanoyl-CoA + DG(a-21:0/i-18:0/0:0) => Coenzyme A + TG(a-21:0/i-18:0/i-24:0); catalysed by Diacylglycerol O-acyltransferase 1 (DGAT1)

Linked pathways
Glycolysis via Dihydroxyacetone phosphate

Proteins
Glycerol-3-phosphate acyltransferase 1, mitochondrial (GPAM, Q9HCL2); Glycerol-3-phosphate dehydrogenase [NAD(+)], cytoplasmic (GPD1, P21695); 1-acyl-sn-glycerol-3-phosphate acyltransferase alpha (AGPAT1, Q99943); Diacylglycerol O-acyltransferase 1 (DGAT1, O75907); Phosphatidate phosphatase LPIN1 (LPIN1, Q14693)

Metabolites
Anteisoheneicosanoyl-CoA; Coenzyme A; DG(a-21:0/i-18:0/0:0); Dihydroxyacetone phosphate; Glycerol 3-phosphate; Hydrogen Ion; Isooctadecanoyl-CoA; Isotetracosanoyl-CoA; LPA(a-21:0/0:0); NAD; NADH; PA(a-21:0/i-18:0); Phosphate; TG(a-21:0/i-18:0/i-24:0); Water

Summary
A triglyceride (TG, triacylglycerol, TAG, or triacylglyceride) is an ester derived from glycerol and three fatty acids. Triglycerides are the main constituents of body fat in humans and other animals, as well as vegetable fat. They are also present in the blood to enable the bidirectional transference of adipose fat and blood glucose from the liver, and are a major component of human skin oils. (Wikipedia) De novo biosynthesis of triglycerides is also known as the phosphatidic acid pathway, and it is mainly associated with the liver and adipose tissue. All membrane-localized enzymes are coloured dark green in the image. First, dihydroxyacetone phosphate (or glycerone phosphate) from glycolysis is used by the cytosolic enzyme glycerol-3-phosphate dehydrogenase [NAD(+)] to synthesize sn-glycerol 3-phosphate. Second, the mitochondrial outer membrane enzyme glycerol-3-phosphate acyltransferase esterifies an acyl-group to the sn-1 position of sn-glycerol 3-phosphate to form 1-acyl-sn-glycerol 3-phosphate (lysophosphatidic acid or LPA). The next three steps are localized to the endoplasmic reticulum membrane. The enzyme 1-acyl-sn-glycerol-3-phosphate acyltransferase converts LPA into phosphatidic acid (1,2-diacyl-sn-glycerol 3-phosphate) by esterifying an acyl-group to the sn-2 position of the glycerol backbone. Next, magnesium-dependent phosphatidate phosphatase catalyzes the conversion of phosphatidic acid into diacylglycerol. Last, the enzyme diacylglycerol O-acyltransferase synthesizes triacylglycerol from diacylglycerol and a fatty acyl-CoA.

References
PMID 18238778, PMID 21873652, PMID 16214399, PMID 8944226, PMID 24549054, PMID 7772607, PMID 14702039, PMID 17974005